One subsystem of iGD1575 (diCenzo-GC/Tn-Core), a genome-scale metabolic model of an organism or community that the file does not name: 44 reactions and 32 genes.
The model file names no subsystems; reactions are grouped by the subsystem or pathway that their identifiers have in BiGG, VMH, KEGG or MetaCyc, so a group may be only a fragment of its pathway.

1. precorrin-6Y:NADP+ oxidoreductase, EC 1.3.1.54
   NADP + Precorrin 6B <-> H+ + NADPH + Precorrin 6A  (cytosol)
   Genes: smc03189

2. Precorrin 5 <=> Precorrin 6X, EC 2.1.1.152
   H2O + S-Adenosyl-L-methionine + Precorrin 5 <-> 2 H+ + Acetate + Precorrin 6A + S-Adenosyl-homocysteine  (cytosol)
   Genes: smc03194

3. S-Adenosyl-L-methionine:precorrin-4 C20-methyltransferase, EC 2.1.1.130
   H+ + Precorrin 2 + S-Adenosyl-L-methionine <-> Precorrin 3A + S-Adenosyl-homocysteine  (cytosol)
   Genes: smc03191

4. rxn07589, EC 2.1.1.196
   S-Adenosyl-L-methionine + Cobalt-precorrin 7 <-> CO2 + S-Adenosyl-homocysteine + Cobalt-precorrin 8  (cytosol)
   Genes: smc03188

5. S-Adenosyl-L-methionine:1-precorrin-6Y C5,15-methyltransferase, EC 2.1.1.132
   Precorrin 6B + 2 S-Adenosyl-L-methionine <-> 2 H+ + CO2 + 2 S-Adenosyl-homocysteine + Precorrin 8  (cytosol)
   Genes: smc03188 or smc03188

6. S-adenosyl-L-methionine:precorrin-4 C11 methyltransferase, EC 2.1.1.133
   S-Adenosyl-L-methionine + Precorrin 4 <-> H+ + S-Adenosyl-homocysteine + Precorrin 5  (cytosol)
   Genes: smc03187

7. S-Adenosyl-L-methionine:uroporphyrin-III C-methyltransferase, EC 2.1.1.107
   2 S-Adenosyl-L-methionine + UroporphyrinogenIII <-> 2 H+ + 2 S-Adenosyl-homocysteine + Precorrin 2  (cytosol)
   Genes: smc01053 or smb20987 or smc04284

8. rxn07588, EC 2.1.1.-, 2.1.1.132
   S-Adenosyl-L-methionine + Cobalt-precorrin 6B <-> H+ + S-Adenosyl-homocysteine + Cobalt-precorrin 7  (cytosol)
   Genes: smc03188

9. cobalt-precorrin-4 methyltransferase, EC 2.1.1.133
   S-Adenosyl-L-methionine + Cobalt-precorrin 4 <-> Cobalt-precorrin 5 + S-Adenosyl-homocysteine  (cytosol)
   Genes: smc03187

10. S-Adenosyl-L-methionine:precorrin-3B C17-methyltransferase, EC 2.1.1.131
   Precorrin 3B + S-Adenosyl-L-methionine <-> 2 H+ + S-Adenosyl-homocysteine + Precorrin 4  (cytosol)
   Genes: smc04285 or smc03190

11. precorrin-3B C17-methyltransferase, EC 2.1.1.131
   S-Adenosyl-L-methionine + Cobalt-precorrin 3 <-> H+ + S-Adenosyl-homocysteine + Cobalt-precorrin 4  (cytosol)
   Genes: smc04285 or smc03190

12. rxn07586, EC 3.7.1.12
   H2O + Cobalt-precorrin 5 <-> Acetaldehyde + H+ + Cobalt-precorrin 5B  (cytosol)
   Genes: smc04285

13. S-Adenosyl-L-methionine:uroporphyrin-III C-methyltransferase, EC 1.3.1.76
   NAD + Precorrin 2 <-> H+ + NADH + Sirohydrochlorin  (cytosol)
   Genes: (smc01053 or smb20987 or smc04284) or (smc01053 or smb20987)

14. S-Adenosyl-L-methionine:uroporphyrin-III C-methyltransferase, EC 4.99.1.4
   2 H+ + Siroheme <-> Sirohydrochlorin + Fe2+  (cytosol)
   Genes: smc01053 or smb20987

15. Protoporphyrin ferro-lyase, EC 4.99.1.1
   Fe2+ + Protoporphyrin <-> 2 H+ + Heme  (cytosol)
   Genes: smc04019

16. Heme O synthase, EC 2.5.1.-
   H2O + Heme + Farnesyldiphosphate <-> PPi + hemeO  (cytosol)
   Genes: smc00450

17. Precorrin 8X 11,12-methylmutase, EC 5.4.1.2, 5.4.99.61
   H+ + Precorrin 8 <-> Hydrogenobyrinate  (cytosol)
   Genes: smc03192

18. precorrin-8X methylmutase, EC 5.4.1.2, 5.4.99.60
   Cobalt-precorrin 8 <-> Cobyrinate  (cytosol)
   Genes: smc03192

19. rxn06979, EC 6.3.5.11
   2 ATP + 2 H2O + 2 L-Glutamine + Cobyrinate <-> 2 H+ + 2 ADP + 2 Phosphate + 2 L-Glutamate + Cob(II)yrinate diamide  (cytosol)
   Genes: smc04282

20. adenosylcobyric acid synthase (glutamine-hydrolysing), EC 6.3.5.10
   4 ATP + 4 H2O + 4 L-Glutamine + Adenosyl cobyrinate diamide <-> 4 H+ + 4 ADP + 4 Phosphate + Adenosylcobyric acid + 4 L-Glutamate  (cytosol)
   Genes: smc04309

21. adenosylcobyric acid:(R)-1-aminopropan-2-ol ligase (ADP-forming), EC 6.3.1.10
   ATP + Adenosylcobyric acid + 1-Aminopropan-2-ol <-> H+ + ADP + Phosphate + Adenosyl cobinamide  (cytosol)
   Genes: smc04279

22. rxn04413, EC 2.7.1.156
   Adenosyl cobinamide + GTP <-> H+ + GDP + Adenosyl cobinamide phosphate  (cytosol)
   Genes: smc04305

23. adenosylcobyric acid:(R)-1-aminopropan-2-yl phosphate ligase, EC 6.3.1.10
   ATP + Adenosylcobyric acid + (R)-1-Aminopropan-2-yl phosphate <-> 2 H+ + ADP + Phosphate + Adenosyl cobinamide phosphate  (cytosol)
   Genes: smc04279

24. Adenosyl cobinamide phosphate guanyltransferase, EC 2.7.7.62
   H+ + GTP + Adenosyl cobinamide phosphate <-> PPi + Adenosylcobinamide-GDP  (cytosol)
   Genes: smc04305

25. Adenosylcobalamin 5'-phosphate synthase, EC 2.7.8.26
   Adenosylcobinamide-GDP + alpha-Ribazole <-> GMP + Calomide  (cytosol)
   Genes: smc04215

26. cob(I)alamin adenosyltransferase, EC 2.5.1.17
   ATP + Cbl <-> Triphosphate + Calomide  (cytosol)
   Genes: smc04302 or smc00731

27. ATP:cobinamide Cobeta-adenosyltransferase, EC 2.5.1.17
   ATP + Cobinamide <-> Adenosyl cobinamide + Triphosphate  (cytosol)
   Genes: smc04302 or smc00731

28. ATP:cob(I)yrinic acid-a,c-diamide Cobeta-adenosyltransferase, EC 2.5.1.17
   ATP + Cob(I)yrinate diamide <-> Triphosphate + Adenosyl cobyrinate diamide  (cytosol)
   Genes: smc04302 or smc00731

29. Adenosyl cobinamide kinase, EC 2.7.1.156
   ATP + Adenosyl cobinamide <-> H+ + ADP + Adenosyl cobinamide phosphate  (cytosol)
   Genes: smc04305

30. cobaltochelatase, EC 6.6.1.2
   ATP + H2O + Hydrogenobyrinate diamide + Co2+ <-> 2 H+ + ADP + Phosphate + Cob(II)yrinate diamide  (cytosol)
   Genes: smc00701 or smc00700

31. cob(II)yrinic acid-a,c-diamide:FMN oxidoreductase, EC 1.16.8.1
   2 Cob(II)yrinate diamide + FMNH2 <-> 2 H+ + FMN + 2 Cob(I)yrinate diamide  (cytosol)
   Genes: smc00166

32. Nicotinate-nucleotide:dimethylbenzimidazole, EC 2.4.2.21
   Dimethylbenzimidazole + Nicotinate ribonucleotide <-> H+ + Niacin + alpha-Ribazole 5'-phosphate  (cytosol)
   Genes: smc04214

33. alpha-ribazole 5-phosphate phosphatase, EC 3.1.3.73
   H2O + alpha-Ribazole 5'-phosphate -> H+ + Phosphate + alpha-Ribazole  (cytosol)
   Genes: unknown gene

34. 5-Aminolevulinate hydro-lyase(adding 5-aminolevulinate and, EC 4.2.1.24
   2 5-Aminolevulinate -> H+ + 2 H2O + Porphobilinogen  (cytosol)
   Genes: smc01766

35. Porphobilinogen ammonia-lyase (polymerizing), EC 2.5.1.61, 4.3.1.8
   H2O + 4 Porphobilinogen -> 4 NH3 + Hydroxymethylbilane  (cytosol)
   Genes: smc03231

36. Hydroxymethylbilane hydro-lyase(cyclizing), EC 4.2.1.75
   Hydroxymethylbilane <-> H2O + UroporphyrinogenIII  (cytosol)
   Genes: smc03232

37. Uroporphyrinogen-III carboxy-lyase, EC 4.1.1.37
   4 H+ + UroporphyrinogenIII <-> 4 CO2 + CoproporphyrinogenIII  (cytosol)
   Genes: smc02794

38. coproporphyrinogen-III:S-adenosyl-L-methionine, EC 1.3.98.3, 1.3.99.22
   2 S-Adenosyl-L-methionine + CoproporphyrinogenIII <-> 2 CO2 + 2 L-Methionine + 2 5'-Deoxyadenosine + ProtoporphyrinogenIX  (cytosol)
   Genes: sma1266

39. Coproporphyrinogen:oxygen oxidoreductase(decarboxylating), EC 1.3.3.3
   2 H+ + O2 + CoproporphyrinogenIII <-> 2 CO2 + 2 H2O + ProtoporphyrinogenIX  (cytosol)
   Genes: smc00180

40. Protoporphyrinogen-IX:oxygen oxidoreductase, EC 1.3.3.4
   3 O2 + 2 ProtoporphyrinogenIX -> 6 H2O + 2 Protoporphyrin  (cytosol)
   Genes: unknown gene

41. Uroporphyrinogen I carboxy-lyase, EC 4.1.1.37
   4 H+ + UroporphyrinogenI <-> 4 CO2 + CoproporphyrinogenI  (cytosol)
   Genes: smc02794

42. L-threonine-O-3-phosphate carboxy-lyase, EC 4.1.1.81
   H+ + L-Threonine phosphate -> CO2 + (R)-1-Aminopropan-2-yl phosphate  (cytosol)
   Genes: smc04281

43. precorrin-6A reductase, EC 1.3.1.54
   H+ + NADPH + Cobalt-precorrin 6 <-> NADP + Cobalt-precorrin 6B  (cytosol)
   Genes: smc03189

44. L-Glutamyl-tRNA(Glu) synthetase, EC 6.1.1.17, 6.1.1.24
   H+ + ATP + L-Glutamine + tRNA-Glu -> PPi + AMP + L-Glutamyl-tRNA-Glu  (cytosol)
   Genes: smc03172

Subsystem: Porphyrin and chlorophyll metabolism